Nucleotide interconversion in Pseudomonas aeruginosa PA14
Subsystem of AGORA2 Pseudomonas aeruginosa PA14, a genome-scale metabolic model of Pseudomonas aeruginosa PA14, version 2.01. It holds 75 reactions and 59 genes.
Reactions are grouped by the subsystem they have in other AGORA2 strains.

- AMP + ATP <-> 2 ADP in the cytoplasm. Adenylate Kinase (EC 2.7.4.3), encoded by 652611.13.3749_17.peg. Rhea 12976; KEGG R00127; MetaNetX MNXR95450.
- AMP + GTP <-> ADP + GDP in the cytoplasm. Adentylate Kinase (GTP) (EC 2.7.4.10, 2.7.4.4), encoded by 652611.13.3749_17.peg. MetaNetX MNXR95452.
- ATP -> 3,5-cyclic AMP(1-) + Diphosphate in the cytoplasm. Adenylate Cyclase (EC 4.6.1.1), encoded by WP_003138426.1 or CIA_RS25410 or WP_011666674.1 or WP_003141975.1 or CIA_RS33255 or CIA_RS33575 or CIA_RS22770 or CIA_RS22770 or CIA_RS33575 or CIA_RS33255 or WP_003141975.1 or CIA_RS25410 or WP_011666674.1 or WP_003138426.1. Rhea 15392; KEGG R00089; MetaNetX MNXR95444.
- 3,5-cyclic AMP(1-) + H2O -> AMP + H+ in the cytoplasm. 3, 5-Cyclic-Nucleotide Phosphodiesterase (EC 3.1.4.17, 3.1.4.53), encoded by CIA_RS34795. Rhea 25280; KEGG R00191; MetaNetX MNXR95886.
- ADPribose + H2O -> AMP + 2 H+ + alpha-D-Ribose 5-phosphate in the cytoplasm. ADPribose Diphosphatase (EC 3.6.1.13), encoded by CIA_RS20460 or CIA_RS34785. MetaNetX MNXR95480.
- L-aspartate + GTP + IMP -> N6-(1,2-Dicarboxyethyl)-AMP + GDP + 2 H+ + phosphate in the cytoplasm. Adenylosuccinate Synthase (EC 6.3.4.4), encoded by 652611.13.5776.peg. Rhea 15756; KEGG R01135; MetaNetX MNXR95495.
- AMP + H2O -> Adenine + alpha-D-Ribose 5-phosphate in the cytoplasm. AMP nucleosidase (EC 3.2.2.4), encoded by CIA_RS26795 or WP_003093138.1. MetaNetX MNXR68363.
- Adenosine + phosphate <-> Adenine + alpha-D-Ribose 1-phosphate in the cytoplasm. Purine-Nucleoside Phosphorylase (Adenosine) (EC 2.4.2.1), encoded by CIA_RS30120. Rhea 27645; KEGG R01561; MetaNetX MNXR103343.
- phosphate + xanthosine <-> alpha-D-Ribose 1-phosphate + Xanthine in the cytoplasm. Purine-Nucleoside Phosphorylase (Xanthosine) (EC 2.4.2.-, 2.4.2.1), encoded by CIA_RS30120. Rhea 27641; KEGG R02297; MetaNetX MNXR103349.
- P(1),P(4)-bis(5-adenosyl) tetraphosphate(4-) + H2O -> 2 ADP + 2 H+ in the cytoplasm. Ap4A hydrolase (EC 3.6.1.41), encoded by CIA_RS28725. MetaNetX MNXR734.
- H2O + adenosine 3,5-bismonophosphate(4-) -> AMP + phosphate in the cytoplasm. 3, 5-Bisphosphate Nucleotidase (EC 3.1.3.7, 3.1.3.97), encoded by CIA_RS33750. Rhea 10043; KEGG R00188; MetaNetX MNXR96321.
- 3,5-Cyclic nucleotide + H2O <-> Nucleoside 5-phosphate in the cytoplasm. 3,5-Cyclic-nucleotide 5-nucleotidohydrolase, encoded by CIA_RS34795.
- ATP + CMP <-> ADP + CDP in the cytoplasm. Cytidylate Kinase (CMP) (EC 2.7.4.14, 2.7.4.25), encoded by CIA_RS22495 or WP_003106707.1. Rhea 11603; KEGG R00512; MetaNetX MNXR97047.
- AMP + CTP <-> ADP + CDP in the cytoplasm. adenylate kinase (CTP), encoded by 652611.13.3749_17.peg.
- ATP + CDP <-> ADP + CTP in the cytoplasm. Nucleoside-Diphosphate Kinase (ATP:CDP) (EC 2.7.4.6), encoded by CIA_RS25940 or WP_003092811.1. Rhea 25240; KEGG R00570; MetaNetX MNXR101936.
- CTP + H2O + H+ -> Ammonium + UTP in the cytoplasm. dCTP deaminase (EC 3.5.4.13), encoded by WP_003092017.1 or CIA_RS24230. MetaNetX MNXR82167.
- ATP + Ammonium + UTP -> ADP + CTP + 2 H+ + phosphate in the cytoplasm. CTP Synthase (NH3) (EC 6.3.4.2), encoded by CIA_RS24925 or CIA_RS24360 or WP_003092065.1. Rhea 16600; KEGG R00571; MetaNetX MNXR96944.
- CTP + Reduced thioredoxin -> dCTP + H2O + Oxidized thioredoxin in the cytoplasm. ribonucleoside-triphosphate reductase (CTP) (EC 1.17.4.2), encoded by CIA_RS15950. KEGG R02022; MetaNetX MNXR104076.
- AMP + dCTP <-> ADP + dCDP in the cytoplasm. adenylate kinase (dCTP), encoded by 652611.13.3749_17.peg.
- ATP + dCMP <-> ADP + dCDP in the cytoplasm. Cytidylate Kinase (dCMP) (EC 2.7.4.13, 2.7.4.14, 2.7.4.25), encoded by CIA_RS22495 or WP_003106707.1. Rhea 25097; KEGG R01665; MetaNetX MNXR97053.
- ATP + dCDP <-> ADP + dCTP in the cytoplasm. Nucleoside-Diphosphate Kinase (ATP:dCDP) (EC 2.7.4.6), encoded by CIA_RS25940 or WP_003092811.1. Rhea 27681; KEGG R02326; MetaNetX MNXR101939.
- dCTP + H2O + H+ -> dUTP + Ammonium in the cytoplasm. dCTP deaminase (EC 3.5.4.13), encoded by WP_003092017.1 or CIA_RS24230. Rhea 22683; KEGG R02325; MetaNetX MNXR97201.
- AMP + dUTP <-> ADP + dUDP in the cytoplasm. adenylate kinase (dUTP), encoded by 652611.13.3749_17.peg.
- ATP + dUDP <-> ADP + dUTP in the cytoplasm. Nucleoside-Diphosphate Kinase (ATP:dUDP) (EC 2.7.4.6), encoded by CIA_RS25940 or WP_003092811.1. Rhea 28585; KEGG R02331; MetaNetX MNXR101938.
- ATP + dUMP <-> ADP + dUDP in the cytoplasm. ATP:dUMP Phosphotransferase (EC 3.2.1.18), encoded by WP_003098317.1 or CIA_RS23685 or CIA_RS32940. MetaNetX MNXR70065.
- ATP + UDP <-> ADP + UTP in the cytoplasm. Nucleoside-Diphosphate Kinase (ATP:UDP) (EC 2.7.4.6), encoded by 652611.13.3910_16.peg. Rhea 25101; KEGG R00156; MetaNetX MNXR101935.
- Reduced thioredoxin + UTP -> dUTP + H2O + Oxidized thioredoxin in the cytoplasm. ribonucleoside-triphosphate reductase (UTP) (EC 1.17.4.2), encoded by CIA_RS15950. KEGG R02023; MetaNetX MNXR104079.
- AMP + UTP <-> ADP + UDP in the cytoplasm. Uridine triphosphate:AMP phosphotransferase (EC 2.7.4.10), encoded by 652611.13.3749_17.peg. MetaNetX MNXR73615.
- CDP + Reduced thioredoxin -> dCDP + H2O + Oxidized thioredoxin in the cytoplasm. Ribonucleoside-Diphosphate Reductase (CDP) (EC 1.17.4.1), encoded by CIA_RS11990 or CIA_RS11995. KEGG R02024; MetaNetX MNXR104064.
- ATP + dGMP <-> ADP + dGDP in the cytoplasm. Deoxyguanylate Kinase (dGMP:ATP) (EC 2.7.4.12, 2.7.4.13, 2.7.4.8), encoded by WP_003098317.1 or CIA_RS32940 or CIA_RS23685 or CIA_RS32940 or CIA_RS23685 or WP_003098317.1. Rhea 12700; KEGG R02090; MetaNetX MNXR97320.
- AMP + dGTP <-> ADP + dGDP in the cytoplasm. adenylate kinase (dGTP), encoded by 652611.13.3749_17.peg.
- ATP + dGDP <-> ADP + dGTP in the cytoplasm. Nucleoside-Diphosphate Kinase (ATP:dGDP) (EC 2.7.4.6), encoded by CIA_RS25940 or WP_003092811.1. Rhea 27693; KEGG R01857; MetaNetX MNXR96118.
- dGTP + H2O -> Deoxyguanosine + triphosphate(5-) in the cytoplasm. Nucleoside triphosphate tripolyhydrolase (EC 3.1.5.1), encoded by WP_003091265.1. MetaNetX MNXR69563.
- AMP + triphosphate(5-) <-> ADP + Diphosphate in the cytoplasm. adenylate kinase (Inorganic triphosphate) (EC 2.7.4.3), encoded by WP_003092485.1 or CIA_RS25170. MetaNetX MNXR480.
- Deoxyuridine + phosphate <-> 2-Deoxy-D-ribose 1-phosphate + uracil in the cytoplasm. Deoxyuridine Phosphorylase (EC 2.4.2.1, 2.4.2.2, 2.4.2.3, 2.4.2.4), encoded by CIA_RS30120. Rhea 22827; KEGG R02484; MetaNetX MNXR97818.
- GTP + 3 H2O <-> 2-Amino-5-formylamino-6-(5-phosphoribosylamino)pyrimidin-4(3H)-one + H+ + 2 phosphate in the cytoplasm. GTP 8,9-hydrolase (phosphate-forming), encoded by WP_003137026.1.
- H2O + IMP + NAD+ -> H+ + NADH + Xanthosine 5-phosphate in the cytoplasm. IMP Dehydrogenase (EC 1.1.1.205), encoded by 652611.13.3869_19.peg. Rhea 11711; KEGG R01130; MetaNetX MNXR100830.
- ATP + L-glutamine + H2O + Xanthosine 5-phosphate -> AMP + L-glutamate + GMP + 2 H+ + Diphosphate in the cytoplasm. GMP Synthase (EC 6.3.5.2), encoded by 652611.13.3870_17.peg. Rhea 11683; KEGG R01231; MetaNetX MNXR100384.
- ATP + GMP <-> ADP + GDP in the cytoplasm. Guanylate Kinase (GMP:ATP) (EC 2.7.4.8), encoded by CIA_RS23685 or CIA_RS32940 or WP_003098317.1 or WP_003098317.1 or CIA_RS23685 or CIA_RS32940. Rhea 20783; KEGG R00332; MetaNetX MNXR100144.
- dATP + GMP <-> dADP + GDP in the cytoplasm. guanylate kinase (GMPdATP) (EC 2.7.4.8), encoded by CIA_RS32940 or CIA_RS23685 or WP_003098317.1. MetaNetX MNXR69139.
- AMP + dATP <-> ADP + dADP in the cytoplasm. adenylate kinase (dATP), encoded by 652611.13.3749_17.peg.
- ATP + dADP <-> ADP + dATP in the cytoplasm. Nucleoside-Diphosphate Kinase (ATP:dADP) (EC 2.7.4.6), encoded by CIA_RS25940 or WP_003092811.1. Rhea 27677; KEGG R01137; MetaNetX MNXR101940.
- ATP + dAMP(2-) <-> ADP + dADP in the cytoplasm. ATP:AMP Phosphotransferase Ec:2.7.4.11, encoded by CIA_RS25170 or WP_003092485.1. MetaNetX MNXR68634.
- GMP + H2O -> Guanosine + phosphate in the cytoplasm. 5-Nucleotidase (GMP) (EC 3.1.3.5), encoded by WP_003106611.1. Rhea 27717; KEGG R01227; MetaNetX MNXR100381.
- Guanosine + H2O -> Guanine + D-ribose in the cytoplasm. Guanosine ribohydrolase (EC 3.2.2.1), encoded by CIA_RS31020. MetaNetX MNXR69180.
- Guanosine + H2O + H+ <-> Ammonium + xanthosine in the cytoplasm. Guanosine Aminohydrolase (EC 3.5.4.15), encoded by WP_003141818.1 or CIA_RS34305. KEGG R02145; MetaNetX MNXR105466.
- H2O + xanthosine -> D-ribose + Xanthine in the cytoplasm. Xanthosine hydrolase (EC 3.2.2.8), encoded by CIA_RS31020. MetaNetX MNXR70077.
- H2O + Xanthosine 5-phosphate -> phosphate + xanthosine in the cytoplasm. 5-Nucleotidase (XMP) (EC 3.1.3.5), encoded by WP_003106611.1. Rhea 28533; KEGG R02719; MetaNetX MNXR102029.
- H2O + Inosine -> Hypoxanthine + D-ribose in the cytoplasm. Inosine hydrolase (EC 3.2.2.8), encoded by CIA_RS31020. MetaNetX MNXR69281.
- H2O + Hypoxanthine + NAD+ -> H+ + NADH + Xanthine in the cytoplasm. hypoxanthine dehydrogenase (EC 1.17.1.4), encoded by CIA_RS16010 or CIA_RS13870 or CIA_RS13875 or CIA_RS13875. Rhea 24673; KEGG R01768; MetaNetX MNXR100747.
- ATP + GDP <-> ADP + GTP in the cytoplasm. Nucleoside-Diphosphate Kinase (ATP:GDP) (EC 2.7.4.6), encoded by CIA_RS25940 or WP_003092811.1. Rhea 27689; KEGG R00330; MetaNetX MNXR96119.
- ATP + dIDP <-> ADP + dITP(4-) in the cytoplasm. Nucleoside-Diphosphate Kinase (ATP:DIDP) (EC 2.7.4.6), encoded by WP_003092811.1. Rhea 30942; KEGG R03530; MetaNetX MNXR101934.
- ATP + Nucleoside phosphate <-> ADP + Nucleoside diphosphate in the cytoplasm. ATP:nucleoside-phosphate phosphotransferase, encoded by WP_003098317.1 or CIA_RS32940 or CIA_RS23685.
- dAMP(2-) + H2O -> 2-deoxyadenosine + phosphate in the cytoplasm. 5-Nucleotidase (dAMP) (EC 3.1.3.5, 3.1.3.89), encoded by WP_003106611.1. Rhea 29374; KEGG R02088; MetaNetX MNXR102036.
- 2-deoxyadenosine + H2O + H+ -> Deoxyinosine + Ammonium in the cytoplasm. Deoxyadenosine Deaminase (EC 3.5.4.4), encoded by CIA_RS30995 or WP_003083850.1. Rhea 28193; KEGG R02556; MetaNetX MNXR97076.
- AMP + H2O -> Adenosine + phosphate in the cytoplasm. 5-Nucleotidase (AMP) (EC 3.1.3.5), encoded by WP_003106611.1. Rhea 29378; KEGG R00183; MetaNetX MNXR102037.
- Adenosine + ATP -> ADP + AMP + H+ in the cytoplasm. Adenosine Kinase (EC 2.7.1.20, 2.7.1.74), encoded by CIA_RS08180 or WP_003094654.1. Rhea 20827; KEGG R00185; MetaNetX MNXR95456.
- dGMP + H2O -> Deoxyguanosine + phosphate in the cytoplasm. 5-Nucleotidase (dGMP) (EC 3.1.3.5, 3.1.3.89), encoded by WP_003106611.1. Rhea 29382; KEGG R01968; MetaNetX MNXR102038.
- 3,5-cyclic GMP(1-) + H2O -> GMP + H+ in the cytoplasm. 3, 5-Cyclic-Nucleotide Phosphodiesterase (EC 3.1.4.17, 3.1.4.35), encoded by CIA_RS34795. Rhea 16960; KEGG R01234; MetaNetX MNXR100078.
- H2O + Guanosine 3,5-bis(diphosphate) -> GDP + Diphosphate in the cytoplasm. guanosine-3,5-bis(diphosphate) 3-diphosphatase (EC 3.1.7.2), encoded by CIA_RS10875 or WP_003096603.1 or CIA_RS32930. MetaNetX MNXR69771.
- ATP + Pseudouridine <-> ADP + H+ + Pseudouridine 5-phosphate in the cytoplasm. ATP:pseudouridine 5-phosphotransferase, encoded by CIA_RS15630.
- ADP + Reduced thioredoxin -> dADP + H2O + Oxidized thioredoxin in the cytoplasm. Ribonucleoside-Diphosphate Reductase (ADP) (EC 1.17.4.1), encoded by CIA_RS11990 or CIA_RS11995. KEGG R02017; MetaNetX MNXR104060.
- GDP + Reduced thioredoxin -> dGDP + H2O + Oxidized thioredoxin in the cytoplasm. Ribonucleoside-Diphosphate Reductase (GDP) (EC 1.17.4.1), encoded by CIA_RS11990 or CIA_RS11995. KEGG R02019; MetaNetX MNXR104062.
- Reduced thioredoxin + UDP -> dUDP + H2O + Oxidized thioredoxin in the cytoplasm. Ribonucleoside-Diphosphate Reductase (UDP) (EC 1.17.4.1), encoded by CIA_RS11990 or CIA_RS11995. KEGG R02018; MetaNetX MNXR104066.
- ATP + Reduced thioredoxin -> dATP + H2O + Oxidized thioredoxin in the cytoplasm. ribonucleoside-triphosphate reductase (ATP) (EC 1.17.4.2), encoded by CIA_RS15950. KEGG R02014; MetaNetX MNXR104070.
- GTP + Reduced thioredoxin -> dGTP + H2O + Oxidized thioredoxin in the cytoplasm. ribonucleoside-triphosphate reductase (GTP) (EC 1.17.4.2), encoded by CIA_RS15950. KEGG R02020; MetaNetX MNXR104073.
- ATP + H+ + sulfate -> 5-adenylyl sulfate(2-) + Diphosphate in the cytoplasm. Sulfate Adenylyltransferase (EC 2.7.7.4), encoded by 652611.13.360_10.peg or 652611.13.361_9.peg. KEGG R00529; MetaNetX MNXR104240.
- 5-adenylyl sulfate(2-) + ATP -> ADP + H+ + Phosphoadenosine phosphosulfate in the cytoplasm. Adenylyl-Sulfate Kinase (EC 2.7.1.25), encoded by 652611.13.361_9.peg. Rhea 24155; KEGG R00509; MetaNetX MNXR95159.
- dUMP + 5,10-Methylenetetrahydrofolate -> 7,8-Dihydrofolate + dTMP in the cytoplasm. Thymidylate Synthase (EC 2.1.1.45), encoded by 652611.13.4744_20.peg. KEGG R02101; MetaNetX MNXR104889.
- ATP + dTMP -> ADP + dTDP in the cytoplasm. DTMP Kinase (EC 2.7.4.12, 2.7.4.13, 2.7.4.9), encoded by WP_003138599.1 or CIA_RS21505. Rhea 13520; KEGG R02094; MetaNetX MNXR97804.
- AMP + dTTP <-> ADP + dTDP in the cytoplasm. adenylate kinase (dTTP), encoded by 652611.13.3749_17.peg.
- ATP + dTDP <-> ADP + dTTP in the cytoplasm. Nucleoside-Diphosphate Kinase (ATP:dTDP) (EC 2.7.4.6), encoded by CIA_RS25940 or WP_003092811.1. Rhea 27685; KEGG R02093; MetaNetX MNXR101937.
- ATP + UMP <-> ADP + UDP in the cytoplasm. UMP Kinase (EC 2.7.4.14, 2.7.4.22, 2.7.4.4), encoded by WP_003092485.1 or CIA_RS25170 or WP_003098317.1 or CIA_RS23685 or CIA_RS32940. KEGG R00158; MetaNetX MNXR105118.
- Cytidine + ITP(3-) -> CMP + H+ + IDP(3-) in the cytoplasm. ITPcytidine 5-phosphotransferase (EC 2.7.4.14), encoded by CIA_RS22495 or WP_003106707.1. MetaNetX MNXR73711.
- ATP + IDP(3-) <-> ADP + ITP(3-) in the cytoplasm. Nucleoside-Diphosphate Kinase (ATP:IDP) (EC 2.7.4.6), encoded by CIA_RS25940 or WP_003092811.1. Rhea 30350; KEGG R00722; MetaNetX MNXR101941.